Peptide metabolism in Acinetobacter baumannii ABNIH14
Subsystem of AGORA2 Acinetobacter baumannii ABNIH14, a genome-scale metabolic model of Acinetobacter baumannii ABNIH14, version 2.01. It holds 18 reactions and 6 genes.

1. Hydrolysis of L-alanyl-L-aspartate, EC 3.4.11.23
   L-alanyl-L-aspartate + Water <=> L-alanine + L-aspartate  (cytosol)
   Genes: (ABNIH14_RS36650 or ABNIH14_RS22355) or ABNIH14_RS27255 or (ABNIH14_RS28205 or ABNIH14_RS33860) or ABNIH14_RS22085

2. Hydrolysis of L-alanyl-L-glutamine, EC 3.4.11.23
   L-alanyl-L-glutamine + Water <=> L-alanine + L-glutamine  (cytosol)
   Genes: (ABNIH14_RS22355 or ABNIH14_RS36650) or ABNIH14_RS27255 or (ABNIH14_RS33860 or ABNIH14_RS28205) or ABNIH14_RS22085

3. Hydrolysis of L-alanyl-L-glutamate, EC 3.4.11.23
   L-alanyl-L-glutamate + Water <=> L-alanine + L-glutamate  (cytosol)
   Genes: (ABNIH14_RS22355 or ABNIH14_RS36650) or ABNIH14_RS27255 or (ABNIH14_RS33860 or ABNIH14_RS28205) or ABNIH14_RS22085

4. Hydrolysis of L-alanylglycine, EC 3.4.11.23
   L-alanylglycine + Water <=> L-alanine + Glycine  (cytosol)
   Genes: (ABNIH14_RS36650 or ABNIH14_RS22355) or ABNIH14_RS27255 or (ABNIH14_RS33860 or ABNIH14_RS28205) or ABNIH14_RS22085

5. Hydrolysis of L-alanyl-L-histidine, EC 3.4.11.23
   L-alanyl-L-histidine + Water <=> L-alanine + L-histidine  (cytosol)
   Genes: (ABNIH14_RS22355 or ABNIH14_RS36650) or ABNIH14_RS27255 or (ABNIH14_RS33860 or ABNIH14_RS28205) or ABNIH14_RS22085

6. Hydrolysis of L-alanyl-L-leucine, EC 3.4.11.23
   L-alanyl-L-leucine + Water <=> L-alanine + L-leucine  (cytosol)
   Genes: (ABNIH14_RS22355 or ABNIH14_RS36650) or ABNIH14_RS27255 or (ABNIH14_RS33860 or ABNIH14_RS28205) or ABNIH14_RS22085

7. Hydrolysis of L-alanyl-L-threonine, EC 3.4.11.23
   L-alanyl-L-threonine + Water <=> L-alanine + L-threonine  (cytosol)
   Genes: (ABNIH14_RS36650 or ABNIH14_RS22355) or ABNIH14_RS27255 or (ABNIH14_RS28205 or ABNIH14_RS33860) or ABNIH14_RS22085

8. Hydrolysis of L-methionyl-L-alanine, EC 3.4.11.23
   Water + L-methionyl-L-alanine <=> L-alanine + L-methionine  (cytosol)
   Genes: (ABNIH14_RS36650 or ABNIH14_RS22355) or ABNIH14_RS27255 or (ABNIH14_RS33860 or ABNIH14_RS28205) or ABNIH14_RS22085

9. Hydrolysis of Glycyl-L-methionine, EC 3.4.11.23
   Glycyl-L-methionine + Water <=> Glycine + L-methionine  (cytosol)
   Genes: (ABNIH14_RS36650 or ABNIH14_RS22355) or ABNIH14_RS27255 or (ABNIH14_RS28205 or ABNIH14_RS33860) or ABNIH14_RS22085

10. Hydrolysis of Glycyl-L-asparagine, EC 3.4.11.23
   Glycyl-L-asparagine + Water <=> L-asparagine + Glycine  (cytosol)
   Genes: (ABNIH14_RS22355 or ABNIH14_RS36650) or ABNIH14_RS27255 or (ABNIH14_RS28205 or ABNIH14_RS33860) or ABNIH14_RS22085

11. Hydrolysis of Glycyl-L-aspartate, EC 3.4.11.23
   Glycyl-L-aspartate + Water <=> L-aspartate + Glycine  (cytosol)
   Genes: (ABNIH14_RS22355 or ABNIH14_RS36650) or ABNIH14_RS27255 or (ABNIH14_RS28205 or ABNIH14_RS33860) or ABNIH14_RS22085

12. Hydrolysis of Glycyl-L-glutamine, EC 3.4.11.23
   Glycyl-L-glutamine + Water <=> L-glutamine + Glycine  (cytosol)
   Genes: (ABNIH14_RS36650 or ABNIH14_RS22355) or ABNIH14_RS27255 or (ABNIH14_RS33860 or ABNIH14_RS28205) or ABNIH14_RS22085

13. Hydrolysis of Glycyl-L-glutamate, EC 3.4.11.23
   Glycyl-L-glutamate + Water <=> L-glutamate + Glycine  (cytosol)
   Genes: (ABNIH14_RS22355 or ABNIH14_RS36650) or ABNIH14_RS27255 or (ABNIH14_RS33860 or ABNIH14_RS28205) or ABNIH14_RS22085

14. Hydrolysis of Glycylleucine, EC 3.4.11.2
   Glycylleucine + Water <=> Glycine + L-leucine  (cytosol)
   Genes: (ABNIH14_RS36650 or ABNIH14_RS22355) or ABNIH14_RS27255 or (ABNIH14_RS33860 or ABNIH14_RS28205) or ABNIH14_RS22085

15. Hydrolysis of Glycylphenylalanine, EC 3.4.11.2
   Glycylphenylalanine + Water <=> Glycine + L-phenylalanine  (cytosol)
   Genes: (ABNIH14_RS22355 or ABNIH14_RS36650) or ABNIH14_RS27255 or (ABNIH14_RS28205 or ABNIH14_RS33860) or ABNIH14_RS22085

16. Hydrolysis of Prolylglycine, EC 3.4.13.18
   Glycylproline + Water <=> Glycine + L-proline  (cytosol)
   Genes: (ABNIH14_RS22355 or ABNIH14_RS36650) or ABNIH14_RS27255 or (ABNIH14_RS28205 or ABNIH14_RS33860) or ABNIH14_RS22085

17. Hydrolysis of Glycyl-L-tyrosine, EC 3.4.11.23
   Glycyl-L-tyrosine + Water <=> Glycine + L-tyrosine  (cytosol)
   Genes: (ABNIH14_RS36650 or ABNIH14_RS22355) or ABNIH14_RS27255 or (ABNIH14_RS28205 or ABNIH14_RS33860) or ABNIH14_RS22085

18. Gly-Cys aminopeptidase
   Gly-Cys + Water => L-cysteine + Glycine  (cytosol)
   Genes: (ABNIH14_RS22355 or ABNIH14_RS36650) or ABNIH14_RS27255 or (ABNIH14_RS28205 or ABNIH14_RS33860) or ABNIH14_RS22085